Lipid Metabolism in an organism or community that the file does not name
Subsystem of SRR9205625.asm1 (Gibbons-Lab/2021_microbiome_course_data), a genome-scale metabolic model of an organism or community that the file does not name. It holds 7 reactions and 4 genes.
The model file names no subsystems; reactions are grouped by the subsystem or pathway that their identifiers have in BiGG, VMH, KEGG or MetaCyc, so a group may be only a fragment of its pathway.

1. Transport by Glut-5 Transporter into Extracellular Space
   D-Glucarate [extracellular space] ⇌ D-Glucarate [cytosol]

2. Glycerophosphodiester phosphodiesterase (Glycerophosphocholine)
   Sn-Glycero-3-phosphocholine + H2O → Choline + Glycerol 3-phosphate + H+  (extracellular space)
   Genes: k141_62_16 or k141_63_22

3. Glycerophosphodiester phosphodiesterase (Glycerophosphoethanolamine)
   Glycerophosphoglycerol + H2O → Glycerol 3-phosphate + Glycerol + H+  (extracellular space)
   Genes: k141_62_16 or k141_63_22

4. Glycerophosphodiester phosphodiesterase (Glycerophosphoserine)
   Glycerophosphoserine + H2O → Glycerol 3-phosphate + H+ + L-Serine  (extracellular space)
   Genes: k141_62_16 or k141_63_22

5. Glycerophosphodiester phosphodiesterase (Glycerophosphoglycerol)
   Glycerophosphoglycerol [extracellular space] + H2O [cytosol] → Glycerol 3-phosphate [cytosol] + Glycerol [cytosol] + H+ [cytosol]
   Genes: k141_62_16 or k141_63_22

6. Glycerol kinase (reversible)
   ATP + Glycerol → ADP + Glycerol 3-phosphate + H+  (cytosol)
   Genes: k141_62_76

7. NAD diphosphatase, peroxisomal
   H2O + NAD+ ⇌ AMP + NMN + 2 H+  (cytosol)
   Genes: k141_42_160

Genes: k141_62_76, k141_62_16, k141_63_22, k141_42_160